One subsystem of Lactobacillus delbrueckii subsp. indicus DSM 15996 (Tjmoutinho/Lactobacillus), a genome-scale metabolic model of Lactobacillus delbrueckii subsp. indicus DSM 15996: 7 reactions and 4 genes.
The model file names no subsystems; reactions are grouped by the subsystem or pathway that their identifiers have in BiGG, VMH, KEGG or MetaCyc, so a group may be only a fragment of its pathway.

1. N6-Acetyl-LL-2,6-diaminoheptanedioate amidohydrolase, EC 3.5.1.47
   H2O + N-acetyl-LL-2,6-diaminopimelate ⇌ Acetate + LL-2,6-Diaminopimelate  (cytosol)
   Genes: 1423824_._3_._peg_._520

2. LL-2,6-Diaminoheptanedioate 2-epimerase, EC 5.1.1.7
   LL-2,6-Diaminopimelate ⇌ meso-2,6-Diaminopimelate  (cytosol)
   Genes: 1423824_._3_._peg_._524

3. meso-2,6-diaminoheptanedioate carboxy-lyase (L-lysine-forming), EC 4.1.1.20
   H+ + meso-2,6-Diaminopimelate → CO2 + L-Lysine  (cytosol)
   Genes: 1423824_._3_._peg_._1794

4. UDP-N-acetylmuramoyl-L-alanyl-D-glutamate:(L)-meso-2,6-diaminoheptanedioate gamma-ligase (ADP-forming), EC 6.3.2.13
   ATP + meso-2,6-Diaminopimelate + UDP-N-acetylmuramoyl-L-alanyl-D-glutamate → ADP + Phosphate + H+ + UDP-N-acetylmuramoyl-L-alanyl-D-gamma-glutamyl-meso-2-6-diaminopimelate  (cytosol)

5. UDP-N-acetylmuramoyl-L-alanyl-D-glutamyl-meso-2,6-diaminoheptanedioate:D-alanyl-D-alanine ligase(ADP-forming), EC 6.3.2.10, 6.3.2.15
   ATP + Ala-Ala + UDP-N-acetylmuramoyl-L-alanyl-D-gamma-glutamyl-meso-2-6-diaminopimelate → ADP + Phosphate + H+ + UDP-N-acetylmuramoyl-L-alanyl-D-glutamyl-6-carboxy-L-lysyl-D-alanyl- D-alanine  (cytosol)

6. rxn03012, EC 3.5.99.-
   L-2-Amino-6-oxopimelate → H2O + H+ + tetrahydrodipicolinate  (cytosol)

7. Acetyl-CoA:L-2,3,4,5-tetrahydrodipicolinate N2-acetyltransferase, EC 2.3.1.89
   H2O + Acetyl-CoA + tetrahydrodipicolinate ⇌ CoA + L-2-Acetamido-6-oxopimelate  (cytosol)
   Genes: 1423824_._3_._peg_._521

Subsystem: Lysine biosynthesis